1321820.5 (emmamglass/ProbioticsAndWomensHealth): Glutathione metabolism
Organism: Gemella bergeri ATCC 700627
5 reactions and 5 genes.
The model file names no subsystems; reactions are grouped by the subsystem or pathway that their identifiers have in BiGG, VMH, KEGG or MetaCyc, so a group may be only a fragment of its pathway.
Gene identifiers with a prefix, such as got:AXE85_05965, appear to be sequence matches in KEGG and can belong to other species.

reaction | equation | compartment | EC | gene rule | PMID
Cytosol Aminopeptidase | R-S-Cysteinylglycine + H2O <=> Glycine + R-S-Alanine | cytosol | 3.4.11.1, 3.4.11.2, 3.4.11.23 | got:AXE85_05965 | -
L-cysteinylglycine dipeptidase | Cys-Gly + H2O <=> L-Cysteine + Glycine | cytosol | 3.4.11.1, 3.4.11.2, 3.4.11.23 | got:AXE85_05965 | -
Gamma-Glutamylcysteine Synthetase | ATP + L-Glutamate + L-Cysteine => gamma-Glutamylcysteine + ADP + Phosphate + H+ | cytosol | 6.3.2.2 | got:AXE85_07330 | -
GLUTATHIONE PEROXIDASE 6 | H2O2 + 2 GSH => 2 H2O + Oxidized glutathione | cytosol | 1.11.1.9 | csr:Cspa_c10550 | -
Glutathione Reductase (Nadph) | NADPH + H+ + Oxidized glutathione <=> NADP + 2 GSH | cytosol | 1.6.4.2, 1.8.1.7 | llm:llmg_2331 or geq:CG018_00195 | -